wt_unconstrained (babakml/FBA_perturbation): Amino Acid Metabolism
Organism: an organism or community that the file does not name
3 reactions and 1 gene.
The model file names no subsystems; reactions are grouped by the subsystem or pathway that their identifiers have in BiGG, VMH, KEGG or MetaCyc, so a group may be only a fragment of its pathway.

1. acetyldiaminopimelate transaminase
   2-Oxoglutarate + H+ + N6 Acetyl LL 2 6 diaminoheptanedioate ⇌ L-Glutamate + N Acetyl L 2 amino 6 oxopimelate  (cytosol)
   Genes: EF1706

2. Aspartyl-tRNA synthetase
   L-Aspartate + TRNA Asn C10H17O10PR2 + ATP ⇌ Diphosphate + L-Aspartyl-tRNA(Asp) + H+ + AMP  (cytosol)
   Genes: unknown gene

3. phenylpyruvate oxidation (chemical)
   O2 + Phenylpyruvate ⇌ H+ + Benzaldehyde + Oxalate  (cytosol)
   Genes: unknown gene